Sterol Biosynthesis in Saccharomyces cerevisiae S288C
Subsystem of Saccharomyces cerevisiae S288c (tkn-tub/bioelectrodynamics), a genome-scale metabolic model of Saccharomyces cerevisiae S288C. It holds 14 reactions.
The model file names no subsystems; reactions are grouped by the subsystem or pathway that their identifiers have in BiGG, VMH, KEGG or MetaCyc, so a group may be only a fragment of its pathway.

1. Hydroxymethylglutaryl CoA reductase
   Coenzyme A + R Mevalonate + 2 Nicotinamide adenine dinucleotide phosphate <=> 2 H + Hydroxymethylglutaryl CoA + 2 Nicotinamide adenine dinucleotide phosphate reduced  (AUXOS)

2. Hydroxymethylglutaryl CoA reductase
   Coenzyme A + R Mevalonate + 2 Nicotinamide adenine dinucleotide phosphate <=> 2 H + Hydroxymethylglutaryl CoA + 2 Nicotinamide adenine dinucleotide phosphate reduced  (PROTS)

3. mevalonate kinase atp
   ATP + R Mevalonate => R 5 Phosphomevalonate + ADP + H  (AUXOS)

4. phosphomevalonate kinase
   R 5 Phosphomevalonate + ATP => R 5 Diphosphomevalonate + ADP  (AUXOS)

5. diphosphomevalonate decarboxylase
   R 5 Diphosphomevalonate + ATP => ADP + CO2 + Isopentenyl diphosphate + Phosphate  (AUXOS)

6. mevalonate kinase atp
   ATP + R Mevalonate => R 5 Phosphomevalonate + ADP + H  (PROTS)

7. phosphomevalonate kinase
   R 5 Phosphomevalonate + ATP => R 5 Diphosphomevalonate + ADP  (PROTS)

8. diphosphomevalonate decarboxylase
   R 5 Diphosphomevalonate + ATP => ADP + CO2 + Isopentenyl diphosphate + Phosphate  (PROTS)

9. mevalonate kinase ctp
   CTP + R Mevalonate => R 5 Phosphomevalonate + CDP + H  (AUXOS)

10. mevalonate kinase ctp
   CTP + R Mevalonate => R 5 Phosphomevalonate + CDP + H  (PROTS)

11. mevalonate kinase gtp
   GTP + R Mevalonate => R 5 Phosphomevalonate + GDP + H  (AUXOS)

12. mevalonate kinase gtp
   GTP + R Mevalonate => R 5 Phosphomevalonate + GDP + H  (PROTS)

13. mevalonate kinase utp
   R Mevalonate + UTP => R 5 Phosphomevalonate + H + UDP  (AUXOS)

14. mevalonate kinase utp
   R Mevalonate + UTP => R 5 Phosphomevalonate + H + UDP  (PROTS)